# Cardiolipin Biosynthesis CL(14:0/i-15:0/i-16:0/i-20:0) (SMP0203499)

Organism: Homo sapiens
Category: Metabolite Pathway / Metabolic

## Description
Cardiolipin (CL) is an important component of the inner mitochondrial membrane where it constitutes about 20% of the total lipid composition. It is essential for the optimal function of numerous enzymes that are involved in mitochondrial energy metabolism (Wikipedia). Cardiolipin biosynthesis occurs mainly in the mitochondria, but there also exists an alternative synthesis route for CDP-diacylglycerol that takes place in the endoplasmic reticulum. This second route may supplement this pathway. All membrane-localized enzymes are coloured dark green in the image. First, dihydroxyacetone phosphate (or glycerone phosphate) from glycolysis is used by the cytosolic enzyme glycerol-3-phosphate dehydrogenase [NAD(+)] to synthesize sn-glycerol 3-phosphate. Second, the mitochondrial outer membrane enzyme glycerol-3-phosphate acyltransferase esterifies an acyl-group to the sn-1 position of sn-glycerol 3-phosphate to form 1-acyl-sn-glycerol 3-phosphate (lysophosphatidic acid or LPA). Third, the enzyme 1-acyl-sn-glycerol-3-phosphate acyltransferase converts LPA into phosphatidic acid (PA or 1,2-diacyl-sn-glycerol 3-phosphate) by esterifying an acyl-group to the sn-2 position of the glycerol backbone. PA is then transferred to the inner mitochondrial membrane to continue cardiolipin synthesis. Fourth, magnesium-dependent phosphatidate cytidylyltransferase catalyzes the conversion of PA into CDP-diacylglycerol. Fifth, CDP-diacylglycerol--glycerol-3-phosphate 3-phosphatidyltransferase synthesizes phosphatidylglycerophosphate (PGP). Sixth, phosphatidylglycerophosphatase and protein-tyrosine phosphatase dephosphorylates PGP to form phosphatidylglycerol (PG). Last, cardiolipin synthase catalyzes the synthesis of cardiolipin by transferring a phosphatidyl group from a second CDP-diacylglycerol to PG. It requires a divalent metal cation cofactor.

## Proteins
Glycerol-3-phosphate dehydrogenase [NAD(+)], cytoplasmic (GPD1, P21695); 1-Acyl-sn-glycerol-3-phosphate acyltransferase epsilon (AGPAT5, Q9NUQ2); Phosphatidate cytidylyltransferase 2 (CDS2, O95674); CDP-diacylglycerol--glycerol-3-phosphate 3-phosphatidyltransferase, mitochondrial (PGS1, Q32NB8); Phosphatidylglycerophosphatase and protein-tyrosine phosphatase 1 (PTPMT1, Q8WUK0); Cardiolipin synthase (CRLS1, Q9UJA2); Glycerol-3-phosphate acyltransferase

## Genes in the diagram
GPAM

## Metabolites
CDP-DG(i-16:0/i-20:0); Coenzyme A; Cytidine monophosphate; Cytidine triphosphate; Dihydroxyacetone phosphate; Glycerol 3-phosphate; Hydrogen Ion; Isopentadecanoyl-CoA; LysoPA(14:0/0:0); NAD; NADH; PA(14:0/i-15:0); PG(16:0/16:0); Phosphate; Pyrophosphate; Tetradecanoyl-CoA ; Water

## Reactions among these elements
1. Dihydroxyacetone phosphate + NADH => Glycerol 3-phosphate + NAD; catalyst: Glycerol-3-phosphate dehydrogenase [NAD(+)], cytoplasmic (GPD1)
2. Tetradecanoyl-CoA  + Glycerol 3-phosphate => Coenzyme A + LysoPA(14:0/0:0); catalyst: Glycerol-3-phosphate acyltransferase (GPAM), glycerol-3-phosphate acyltransferase

## References
PMID 16678169, PMID 21173190, PMID 22409430, PMID 18238778, PMID 24549054, PMID 7772607, PMID 14702039, PMID 17974005